GCF_009696405.1 (pascalaldo/bigg_models_data): Lysine biosynthesis
Organism: an organism or community that the file does not name
4 reactions and 3 genes.
The model file names no subsystems; reactions are grouped by the subsystem or pathway that their identifiers have in BiGG, VMH, KEGG or MetaCyc, so a group may be only a fragment of its pathway.

- 2,3-Dihydrodipicolinate + H+ + NADH -> NAD+ + 2,3,4,5-Tetrahydrodipicolinate in the cytosol. Dihydrodipicolinate reductase (NADH) reversible (EC 1.3.1.26), encoded by CLOINNGCF_009696405_14230. MetaNetX MNXR134417.
- Acetyl-CoA + H2O + 2,3,4,5-Tetrahydrodipicolinate <-> CoA + N-Acetyl-L-2-amino-6-oxopimelate in the cytosol. L-2,3,4,5-tetrahydrodipicolinate N2-acetyltransferase (EC 2.3.1.-, 2.3.1.89), encoded by CLOINNGCF_009696405_14225. Rhea 13085, 13086; KEGG R04364; MetaNetX MNXR95864.
- L-Glutamate + N-Acetyl-L-2-amino-6-oxopimelate <-> 2-Oxoglutarate + N6-Acetyl-LL-2,6-diaminoheptanedioate in the cytosol. E N-acetyl-L,L-diaminopimelate aminotransferase (EC 2.6.1.-), no gene assigned. Rhea 25315, 25316; KEGG R04467; MetaNetX MNXR95434.
- H2O + N6-Acetyl-LL-2,6-diaminoheptanedioate <-> LL-2,6-Diaminoheptanedioate + Acetate in the cytosol. N-acetyl-L,L-diaminopimelate deacetylase (EC 3.5.1.47), encoded by CLOINNGCF_009696405_14255. Rhea 20405, 20406; KEGG R02733; MetaNetX MNXR97140.

Genes: CLOINNGCF_009696405_14255, CLOINNGCF_009696405_14230, CLOINNGCF_009696405_14225